Citrate cycle (TCA cycle) in an unnamed organism
Subsystem of iPC815 (BioModels BIOMD0000001082), a genome-scale metabolic model of an unnamed organism. It holds 7 reactions and 9 genes.
The model assigns no subsystems; reactions are grouped by the KEGG pathway of their KEGG reaction, so a group may be only a fragment of its pathway.

1. Fumarase (FUM), EC 4.2.1.2
   Fumarate + H2O <=> L-Malate  (cytosol)
   Genes: fumA [YPO3335] or YPO2264

2. Malate dehydrogenase (MDH), EC 1.1.1.37, 1.1.1.299
   L-Malate + NAD+ <=> H+ + NADH + Oxaloacetate  (cytosol)
   Genes: mdh [YPO3516]

3. Citrate synthase (CS), EC 2.3.3.16, 2.3.3.1, 2.3.3.3
   Acetyl-CoA + H2O + Oxaloacetate => Citrate + CoA + H+  (cytosol)
   Genes: gltA [YPO1108]

4. Aconitase (half-reaction A, Citrate hydro-lyase) (ACONTa), EC 4.2.1.3
   Citrate <=> Cis-Aconitate + H2O  (cytosol)
   Genes: acnA [YPO2221] or acnB [YPO3415]

5. Aconitase (half-reaction B, Isocitrate hydro-lyase) (ACONTb), EC 4.2.1.3
   Cis-Aconitate + H2O <=> Isocitrate  (cytosol)
   Genes: acnB [YPO3415] or acnA [YPO2221]

6. Phosphoenolpyruvate carboxykinase (PPCK), EC 4.1.1.49
   ATP + Oxaloacetate => ADP + CO2 + Phosphoenolpyruvate  (cytosol)
   Genes: pckA [YPO0138]

7. Succinyl-CoA synthetase (ADP-forming) (SUCOAS), EC 6.2.1.5
   ATP + CoA + Succinate <=> ADP + Phosphate + Succinyl-CoA  (cytosol)
   Genes: sucC [YPO1115] and sucD [YPO1116]

Genes: acnA, acnB, gltA, fumA, YPO2264, mdh, pckA, sucC, sucD